Valine, leucine and isoleucine biosynthesis in Mobiluncus holmesii ATCC 35242
Subsystem of 887899.3 (emmamglass/ProbioticsAndWomensHealth), a genome-scale metabolic model of Mobiluncus holmesii ATCC 35242. It holds 17 reactions and 10 genes.
The model file names no subsystems; reactions are grouped by the subsystem or pathway that their identifiers have in BiGG, VMH, KEGG or MetaCyc, so a group may be only a fragment of its pathway.
The model names genes by KEGG entries, such as mcu:HMPREF0573_11189. These are probably homologs, not this organism's own genes.

- D-Citramalate ⇌ H2O + Citraconate in the cytosol. (R)-2-Methylmalate Hydro-Lyase (EC 4.2.1.35), encoded by mcu:HMPREF0573_11189 or mcu:HMPREF0573_11190.
- Citraconate + H2O ⇌ D-erythro-3-Methylmalate in the cytosol. 2-methylmaleate hydratase, encoded by mcu:HMPREF0573_11189 or mcu:HMPREF0573_11190.
- NAD + D-erythro-3-Methylmalate → NADH + CO2 + 2-Oxobutyrate in the cytosol. (2R,3S)-3-methylmalate:NAD+ oxidoreductase (EC 1.1.1.85), encoded by mcu:HMPREF0573_11482.
- Pyruvate + H+ + 2-Oxobutyrate ⇌ CO2 + 2-Aceto-2-hydroxybutanoate in the cytosol. Acetolactate Synthase (EC 2.2.1.6), encoded by mcu:HMPREF0573_11478 or mcu:HMPREF0573_11479.
- 2-Aceto-2-hydroxybutanoate ⇌ (R)-3-Hydroxy-3-methyl-2-oxopentanoate in the cytosol. (S)-2-Aceto-2-hydroxybutanoate:NADP+ oxidoreductase (isomerizing) (EC 1.1.1.86, 5.4.99.3), encoded by mcu:HMPREF0573_11480.
- 2,3-Dihydroxy-3-methylvalerate + NADP ⇌ NADPH + H+ + (R)-3-Hydroxy-3-methyl-2-oxopentanoate in the cytosol. (R)-2,3-Dihydroxy-3-methylpentanoate:NADP+ oxidoreductase (EC 1.1.1.86), encoded by mcu:HMPREF0573_11480.
- 3-Isopropylmalate ⇌ H2O + 2-Isopropylmaleate in the cytosol. Isopropylmalate Isomerase (EC 4.2.1.33), encoded by mcu:HMPREF0573_11189 or mcu:HMPREF0573_11190.
- 2-Isopropylmalate ⇌ 2-Isopropylmaleate + H2O in the cytosol. Isopropylmalate Isomerase (EC 4.2.1.33), encoded by mcu:HMPREF0573_11189 or mcu:HMPREF0573_11190.
- 2 Pyruvate + H+ → CO2 + (2S)-2-hydroxy-2-methyl-3-oxobutanoate in the cytosol. (S)-2-acetolactate pyruvate-lyase (carboxylating) (EC 2.2.1.6, 4.1.3.18), encoded by mcu:HMPREF0573_11478 or mcu:HMPREF0573_11479.
- NADPH + H+ + (2S)-2-hydroxy-2-methyl-3-oxobutanoate ⇌ (2R)-2,3-dihydroxy-3-methylbutanoate + NADP in the cytosol. (R)-2,3-Dihydroxy-3-methylbutanoate:NADP+ oxidoreductase (isomerizing) (EC 1.1.1.86), encoded by mcu:HMPREF0573_11480.
- (2R)-2,3-dihydroxy-3-methylbutanoate → H2O + 3-Methyl-2-oxobutanoate in the cytosol. (R)-2,3-Dihydroxy-3-methylbutanoate hydro-lyase (EC 4.2.1.9), encoded by mcu:HMPREF0573_11178.
- L-Valine + Pyruvate ⇌ L-Alanine + 3-Methyl-2-oxobutanoate in the cytosol. Valine--Pyruvate Aminotransferase (EC 2.6.1.66), encoded by bsca:BBSC_1058.
- H2O + Acetyl-CoA + 3-Methyl-2-oxobutanoate → CoA + H+ + 2-Isopropylmalate in the cytosol. 2-Isopropylmalate Synthase (EC 2.3.3.13, 4.1.3.12), encoded by mcu:HMPREF0573_11491 or mcu:HMPREF0573_11487.
- (2S)-2-hydroxy-2-methyl-3-oxobutanoate ⇌ 2-Oxo-3-hydroxyisovalerate in the cytosol. (S)-2-Acetolactate methylmutase (EC 1.1.1.86, 5.4.99.3), encoded by mcu:HMPREF0573_11480.
- NADP + 2,3-Dihydroxy-isovalerate ⇌ NADPH + H+ + 2-Oxo-3-hydroxyisovalerate in the cytosol. (R)-2,3-Dihydroxy-3-methylbutanoate:NADP+ oxidoreductase (EC 1.1.1.86), encoded by mcu:HMPREF0573_11480.
- NAD + 3-Isopropylmalate ⇌ 2-isopropyl-3-oxosuccinate + NADH + H+ in the cytosol. (2R,3S)-3-isopropylmalate:NAD+ oxidoreductase (EC 1.1.1.85), encoded by mcu:HMPREF0573_11482.
- 2,3-Dihydroxy-3-methylvalerate → H2O + 3MOP in the cytosol. Dihydroxy-Acid Dehydratase (EC 4.2.1.9), encoded by mcu:HMPREF0573_11178.